1006543.3 (emmamglass/PATHGENN): Aminobenzoate degradation
Organism: Staphylococcus aureus subsp. aureus T0131
4 reactions and 5 genes.
The model file names no subsystems; reactions are grouped by the subsystem or pathway that their identifiers have in BiGG, VMH, KEGG or MetaCyc, so a group may be only a fragment of its pathway.
Gene identifiers with a prefix, such as lagg:B0E33_10030, appear to be sequence matches in KEGG and can belong to other species.

1. Acylamide aminohydrolase, EC 3.5.1.4
   Benzamide + H2O → Benzoate + NH3  (cytosol)
   Genes: lagg:B0E33_10030 or vei:Veis_0353

2. rxn07541, EC 1.7.1.-
   o-Nitrobenzoate + 2 NADPH + 2 H+ ⇌ o-Hydroxylaminobenzoate + H2O + 2 NADP  (cytosol)
   Genes: ag:BAF56676

3. 4-Nitrophenylphosphatase, EC 3.1.3.1, 3.1.3.2, 3.1.3.41
   4-Nitrophenyl phosphate + H2O ⇌ PNP + Phosphate  (cytosol)
   Genes: sav:SAV0929

4. Benzoyl phosphate phosphohydrolase, EC 3.6.1.7
   Benzoyl phosphate + H2O → Phosphate + H+ + Benzoate  (cytosol)
   Genes: sau:SA1236

Genes: lagg:B0E33_10030, vei:Veis_0353, ag:BAF56676, sav:SAV0929, sau:SA1236